One subsystem of workspaceWorkingMsiModel25Aug (franciscozorrilla/Chalmers-iGEM2018), a genome-scale metabolic model of an organism or community that the file does not name: 59 reactions.

reaction | equation | compartment | EC | gene rule | PMID
HMR_7335 | m01592c + m02323g => m01590c + m02201g | several | 2.4.99.6 | - | -
HMR_7336 | m02201g + m03111c => m02212g + m03106c | several | - | - | -
HMR_7337 | m02212g + m03107c => m02223g + m03106c | several | - | - | -
HMR_7338 | m02223g + m03111c => m02231g + m03106c | several | - | - | -
HMR_7339 | m02231g + m02682c => m02232g + m02681c | several | 2.8.2.- | - | -
HMR_7340 | m02232g + m03107c => m02233g + m03106c | several | - | - | -
HMR_7341 | m02233g + m03111c => m02234g + m03106c | several | - | - | -
HMR_7342 | m02234g + m02682c => m02235g + m02681c | several | 2.8.2.- | - | -
HMR_7343 | m02235g + m03107c => m02236g + m03106c | several | - | - | -
HMR_7344 | m02236g + m03111c => m02202g + m03106c | several | - | - | -
HMR_7345 | m02202g + m02682c => m02203g + m02681c | several | 2.8.2.- | - | -
HMR_7346 | m02203g + m03107c => m02204g + m03106c | several | - | - | -
HMR_7347 | m02204g + m03111c => m02205g + m03106c | several | - | - | -
HMR_7348 | m02205g + m02682c => m02206g + m02681c | several | 2.8.2.- | - | -
HMR_7349 | m02206g + m03107c => m02207g + m03106c | several | - | - | -
HMR_7350 | m02207g + m03111c => m02208g + m03106c | several | - | - | -
HMR_7351 | m02208g + m02682c => m02209g + m02681c | several | 2.8.2.- | - | -
HMR_7352 | m02209g + m03107c => m02210g + m03106c | several | - | - | -
HMR_7353 | m02210g + m03111c => m02211g + m03106c | several | - | - | -
HMR_7354 | m02211g + m02682c => m02213g + m02681c | several | 2.8.2.- | - | -
HMR_7355 | m02213g + m03107c => m02214g + m03106c | several | - | - | -
HMR_7356 | m02214g + m03111c => m02215g + m03106c | several | - | - | -
HMR_7357 | m02215g + m02682c => m02216g + m02681c | several | 2.8.2.- | - | -
HMR_7358 | m02216g + m03107c => m02217g + m03106c | several | - | - | -
HMR_7359 | m02217g + m03111c => m02218g + m03106c | several | - | - | -
HMR_7360 | m02218g + m02682c => m02219g + m02681c | several | 2.8.2.- | - | -
HMR_7361 | m02219g + m03107c => m02220g + m03106c | several | - | - | -
HMR_7362 | m02220g + m03111c => m02221g + m03106c | several | - | - | -
HMR_7363 | m02221g + m02682c => m02222g + m02681c | several | 2.8.2.- | - | -
HMR_7364 | m02222g + m03107c => m02224g + m03106c | several | - | - | -
HMR_7365 | m02224g + m03111c => m02225g + m03106c | several | - | - | -
HMR_7366 | m02225g + m02682c => m02226g + m02681c | several | 2.8.2.- | - | -
HMR_7367 | m02226g + m03107c => m02227g + m03106c | several | - | - | -
HMR_7368 | m02227g + m03111c => m02228g + m03106c | several | - | - | -
HMR_7369 | m02228g + m02682c => m02229g + m02681c | several | 2.8.2.- | - | -
HMR_7370 | m02229g + m03107c => m02230g + m03106c | several | - | - | -
HMR_7371 | m02230g + m02682c => m02278g + m02681c | several | 2.8.2.17, 2.8.2.21 | - | -
HMR_7442 | m01592c + m01607g => m01590c + m02304g | several | 2.4.99.4 | - | -
HMR_7443 | m02304g + m03107c => m02306g + m03106c | several | - | - | -
HMR_7444 | m02306g + m03111c => m02307g + m03106c | several | - | - | -
HMR_7445 | m02307g + m03107c => m02308g + m03106c | several | - | - | -
HMR_7446 | m02308g + m03111c => m02309g + m03106c | several | - | - | -
HMR_7447 | m02309g + m02682c => m02310g + m02681c | several | 2.8.2.- | - | -
HMR_7448 | m02310g + m03107c => m02311g + m03106c | several | - | - | -
HMR_7449 | m02311g + m03111c => m02312g + m03106c | several | - | - | -
HMR_7450 | m02312g + m02682c => m02313g + m02681c | several | 2.8.2.- | - | -
HMR_7451 | m02313g + m03107c => m02305g + m03106c | several | - | - | -
HMR_7452 | m02305g + m02682c => m02288g + m02681c | several | 2.8.2.17, 2.8.2.21 | - | -
HMR_7471 | m01609g + 2 m03107c => m02289g + 2 m03106c | several | - | - | -
HMR_7472 | m01592c + m02289g => m01590c + m02291g | several | 2.4.99.4 | - | -
HMR_7473 | m02291g + m03111c => m02292g + m03106c | several | - | - | -
HMR_7474 | m02292g + m03107c => m02293g + m03106c | several | - | - | -
HMR_7475 | m02293g + m03111c => m02294g + m03106c | several | - | - | -
HMR_7476 | m02294g + m02682c => m02295g + m02681c | several | 2.8.2.- | - | -
HMR_7477 | m02295g + m03107c => m02296g + m03106c | several | - | - | -
HMR_7478 | m02296g + m03111c => m02297g + m03106c | several | - | - | -
HMR_7479 | m02297g + m02682c => m02298g + m02681c | several | 2.8.2.- | - | -
HMR_7480 | m02298g + m03107c => m02290g + m03106c | several | - | - | -
HMR_7481 | m02290g + m02682c => m02303g + m02681c | several | 2.8.2.17, 2.8.2.21 | - | -

Subsystem: Keratan sulfate biosynthesis